GCA_040096145.1 (dienerlab/2026_strain_course): UTP and CTP de novo biosynthesis
Organism: an organism or community that the file does not name
17 reactions and 5 genes.

reaction | equation | compartment | EC | gene rule | PMID
rxn00107_c0: ATP:2'-deoxy-5-hydroxymethylcytidine-5'-diphosphate phosphotransferase | ATP + 2'-Deoxy-5-hydroxymethylcytidine-5'-diphosphate <-> ADP + 2'-Deoxy-5-hydroxymethylcytidine-5'-triphosphate | cytosol | 2.7.4.6 | JBBMFH010000006_1_91 or JBBMFH010000015_1_66 | -
rxn00117_c0: ATP:UDP phosphotransferase | ATP + UDP <-> ADP + UTP | cytosol | 2.7.4.6 | JBBMFH010000006_1_91 or JBBMFH010000015_1_66 | -
rxn00410_c0: UTP:ammonia ligase(ADP-forming) | NH3 + ATP + UTP -> Phosphate + 2 H+ + ADP + CTP | cytosol | 6.3.4.2 | JBBMFH010000003_1_61 | -
rxn00409_c0: ATP:CDP phosphotransferase | ATP + CDP <-> ADP + CTP | cytosol | 2.7.4.6 | JBBMFH010000006_1_91 or JBBMFH010000015_1_66 | -
rxn00412_c0: UTP:L-glutamine amido-ligase (ADP-forming) | H2O + ATP + L-Glutamine + UTP -> Phosphate + 2 H+ + ADP + L-Glutamate + CTP | cytosol | 6.3.4.2 | JBBMFH010000003_1_61 | -
rxn00119_c0: ATP:UMP phosphotransferase | H+ + ATP + UMP <-> ADP + UDP | cytosol | 2.7.4.22, 2.7.4.14 | JBBMFH010000002_1_12 or JBBMFH010000023_1_43 | -
rxn00237_c0: ATP:GDP phosphotransferase | ATP + GDP <-> ADP + GTP | cytosol | 2.7.4.6 | JBBMFH010000006_1_91 or JBBMFH010000015_1_66 | -
rxn00238_c0: ATP:nucleoside-diphosphate phosphotransferase | ATP + NDP <-> ADP + NTP | cytosol | 2.7.4.6 | JBBMFH010000006_1_91 or JBBMFH010000015_1_66 | -
rxn00364_c0: ATP:CMP phosphotransferase | H+ + ATP + CMP -> ADP + CDP | cytosol | 2.7.4.22, 2.7.4.14 | JBBMFH010000002_1_12 or JBBMFH010000023_1_43 | -
rxn00515_c0: ATP:IDP phosphotransferase | ATP + IDP <-> ADP + ITP | cytosol | 2.7.4.6 | JBBMFH010000006_1_91 or JBBMFH010000015_1_66 | -
rxn00839_c0: ATP:dADP phosphotransferase | ATP + dADP <-> ADP + dATP | cytosol | 2.7.4.6 | JBBMFH010000006_1_91 or JBBMFH010000015_1_66 | -
rxn01219_c0: ATP:dCMP phosphotransferase | H+ + ATP + dCMP <-> ADP + dCDP | cytosol | 2.7.4.22, 2.7.4.14 | JBBMFH010000002_1_12 or JBBMFH010000023_1_43 | -
rxn01673_c0: ATP:dCDP phosphotransferase | ATP + dCDP <-> ADP + dCTP | cytosol | 2.7.4.6 | JBBMFH010000006_1_91 or JBBMFH010000015_1_66 | -
rxn01353_c0: ATP:dGDP phosphotransferase | ATP + dGDP <-> ADP + dGTP | cytosol | 2.7.4.6 | JBBMFH010000006_1_91 or JBBMFH010000015_1_66 | -
rxn01512_c0: ATP:dTDP phosphotransferase | ATP + dTDP <-> ADP + TTP | cytosol | 2.7.4.6 | JBBMFH010000006_1_91 or JBBMFH010000015_1_66 | -
rxn01678_c0: ATP:dUDP phosphotransferase | ATP + dUDP <-> ADP + dUTP | cytosol | 2.7.4.6 | JBBMFH010000006_1_91 or JBBMFH010000015_1_66 | -
rxn02517_c0: ATP:dIDP phosphotransferase | ATP + dIDP <-> ADP + dITP | cytosol | 2.7.4.6 | JBBMFH010000006_1_91 or JBBMFH010000015_1_66 | -